Cholesterol biosynthesis 1 (Bloch pathway) in Homo sapiens
Subsystem of ecModel_batch (SysBioChalmers/EnzymeConstrained_humanModels), a genome-scale metabolic model of Homo sapiens. It holds 44 reactions and 18 genes.

1. (No1) (HMR_1440No1)
   2 H+ [cytosol] + HMG-CoA [cytosol] + 2 NADPH [cytosol] + 0.012077 prot_P04035 [extracellular] -> (R)-mevalonate [cytosol] + CoA [cytosol] + 2 NADP+ [cytosol]
   Genes: HMGCR

2. (No1) (HMR_1445No1)
   (R)-mevalonate [cytosol] + ATP [cytosol] + 1.2684e-05 prot_Q03426 [extracellular] -> (R)-5-phosphomevalonate [cytosol] + ADP [cytosol] + H+ [cytosol]
   Genes: MVK

3. (reversible) (No1) (HMR_1448_REVNo1)
   (R)-5-phosphomevalonate [cytosol] + ATP [cytosol] + 8.1699e-05 prot_Q15126 [extracellular] -> (R)-5-diphosphomevalonate [cytosol] + ADP [cytosol]
   Genes: PMVK

4. (No1) (HMR_1448No1)
   (R)-5-diphosphomevalonate [cytosol] + ADP [cytosol] + 7.1225e-05 prot_Q15126 [extracellular] -> (R)-5-phosphomevalonate [cytosol] + ATP [cytosol]
   Genes: PMVK

5. (No1) (HMR_1454No1)
   isopentenyl-pPP [cytosol] + 0.00052809 prot_Q13907 [extracellular] -> dimethylallyl-PP [cytosol]
   Genes: IDI1

6. (No1) (HMR_1465No1)
   PPi [cytosol] + presqualene-PP [cytosol] + 8.4175e-05 prot_P37268 [extracellular] -> 2 farnesyl-PP [cytosol]
   Genes: FDFT1

7. (reversible) (No1) (HMR_1465_REVNo1)
   2 farnesyl-PP [cytosol] + 8.4175e-05 prot_P37268 [extracellular] -> PPi [cytosol] + presqualene-PP [cytosol]
   Genes: FDFT1

8. (No1) (HMR_1467No1)
   H+ [cytosol] + NADPH [cytosol] + presqualene-PP [cytosol] + 0.00058113 prot_P37268 [extracellular] -> NADP+ [cytosol] + PPi [cytosol] + squalene [cytosol]
   Genes: FDFT1

9. (No1) (HMR_1470No1)
   H+ [cytosol] + NADPH [cytosol] + O2 [cytosol] + squalene [cytosol] + 0.015179 prot_Q14534 [extracellular] -> H2O [cytosol] + NADP+ [cytosol] + squalene 2,3-oxide [cytosol]
   Genes: SQLE

10. (No1) (HMR_1473No1)
   squalene 2,3-oxide [cytosol] + 6.8144e-05 prot_P48449 [extracellular] -> lanosterol [cytosol]
   Genes: LSS

11. (No1) (HMR_1477No1)
   H+ [cytosol] + lanosterol [cytosol] + NADPH [cytosol] + O2 [cytosol] + 0.044092 prot_Q16850 [extracellular] -> 4,4-dimethyl-14alpha-hydroxymethyl-5alpha-cholesta-8,24-dien-3beta-ol [cytosol] + H2O [cytosol] + NADP+ [cytosol]
   Genes: CYP51A1

12. (No1) (HMR_1478No1)
   4,4-dimethyl-14alpha-hydroxymethyl-5alpha-cholesta-8,24-dien-3beta-ol [cytosol] + H+ [cytosol] + NADPH [cytosol] + O2 [cytosol] + 0.044092 prot_Q16850 [extracellular] -> 4,4-dimethyl-14alpha-formyl-5alpha-cholesta-8,24-dien-3beta-ol [cytosol] + 2 H2O [cytosol] + NADP+ [cytosol]
   Genes: CYP51A1

13. (No1) (HMR_1479No1)
   4,4-dimethyl-14alpha-formyl-5alpha-cholesta-8,24-dien-3beta-ol [cytosol] + NADPH [cytosol] + O2 [cytosol] + 0.044092 prot_Q16850 [extracellular] -> 4,4-dimethyl-5alpha-cholesta-8,14,24-trien-3beta-ol [cytosol] + formate [cytosol] + H2O [cytosol] + NADP+ [cytosol]
   Genes: CYP51A1

14. (arm) (arm_HMR_1484)
   4,4-dimethyl-5alpha-cholesta-8,14,24-trien-3beta-ol + H+ + NADPH -> pmet_HMR_1484  (cytosol)
   Genes: LBR or TM7SF2

15. (No1) (HMR_1484No1)
   pmet_HMR_1484 [cytosol] + 0.00429 prot_Q14739 [extracellular] -> 14-demethyllanosterol [cytosol] + NADP+ [cytosol]
   Genes: LBR

16. (arm) (arm_HMR_1490)
   14-demethyllanosterol + H+ + NADPH + O2 -> pmet_HMR_1490  (cytosol)
   Genes: MSMO1 or FAXDC2

17. (No1) (HMR_1490No1)
   pmet_HMR_1490 [cytosol] + 1.177e-05 prot_Q15800 [extracellular] -> 4alpha-hydroxymethyl-4beta-methyl-5alpha-cholesta-8,24-dien-3beta-ol [cytosol] + H2O [cytosol] + NADP+ [cytosol]
   Genes: MSMO1

18. (arm) (arm_HMR_1493)
   4alpha-hydroxymethyl-4beta-methyl-5alpha-cholesta-8,24-dien-3beta-ol + H+ + NADPH + O2 -> pmet_HMR_1493  (cytosol)
   Genes: MSMO1 or FAXDC2

19. (No1) (HMR_1493No1)
   1.177e-05 prot_Q15800 [extracellular] + pmet_HMR_1493 [cytosol] -> 4alpha-formyl-4beta-methyl-5alpha-cholesta-8,24-dien-3beta-ol [cytosol] + 2 H2O [cytosol] + NADP+ [cytosol]
   Genes: MSMO1

20. (arm) (arm_HMR_1494)
   4alpha-formyl-4beta-methyl-5alpha-cholesta-8,24-dien-3beta-ol + H+ + NADPH + O2 -> pmet_HMR_1494  (cytosol)
   Genes: MSMO1 or FAXDC2

21. (No1) (HMR_1494No1)
   1.177e-05 prot_Q15800 [extracellular] + pmet_HMR_1494 [cytosol] -> 4alpha-carboxy-4beta-methyl-5alpha-cholesta-8,24-dien-3beta-ol [cytosol] + H2O [cytosol] + NADP+ [cytosol]
   Genes: MSMO1

22. (No1) (HMR_1495No1)
   4alpha-carboxy-4beta-methyl-5alpha-cholesta-8,24-dien-3beta-ol [cytosol] + NADP+ [cytosol] + 1.1067e-06 prot_Q15738 [extracellular] -> 3-keto-4-methylzymosterol [cytosol] + CO2 [cytosol] + H+ [cytosol] + NADPH [cytosol]
   Genes: NSDHL

23. (No1) (HMR_1500No1)
   3-keto-4-methylzymosterol [cytosol] + 3 H+ [cytosol] + NADP+ [cytosol] + 4.7893e-05 prot_P56937 [extracellular] -> 4alpha-methylzymosterol [cytosol] + NADPH [cytosol]
   Genes: HSD17B7

24. (arm) (arm_HMR_1502)
   4alpha-methylzymosterol + H+ + NADPH + O2 -> pmet_HMR_1502  (cytosol)
   Genes: MSMO1 or FAXDC2

25. (No1) (HMR_1502No1)
   1.177e-05 prot_Q15800 [extracellular] + pmet_HMR_1502 [cytosol] -> 4alpha-hydroxymethyl-5alpha-cholesta-8,24-dien-3beta-ol [cytosol] + H2O [cytosol] + NADP+ [cytosol]
   Genes: MSMO1

26. (arm) (arm_HMR_1503)
   4alpha-hydroxymethyl-5alpha-cholesta-8,24-dien-3beta-ol + H+ + NADPH + O2 -> pmet_HMR_1503  (cytosol)
   Genes: MSMO1 or FAXDC2

27. (No1) (HMR_1503No1)
   1.177e-05 prot_Q15800 [extracellular] + pmet_HMR_1503 [cytosol] -> 4alpha-formyl-5alpha-cholesta-8,24-dien-3beta-ol [cytosol] + 2 H2O [cytosol] + NADP+ [cytosol]
   Genes: MSMO1

28. (arm) (arm_HMR_1504)
   4alpha-formyl-5alpha-cholesta-8,24-dien-3beta-ol + H+ + NADPH + O2 -> pmet_HMR_1504  (cytosol)
   Genes: MSMO1 or FAXDC2

29. (No1) (HMR_1504No1)
   1.177e-05 prot_Q15800 [extracellular] + pmet_HMR_1504 [cytosol] -> 4alpha-carboxy-5alpha-cholesta-8,24-dien-3beta-ol [cytosol] + H2O [cytosol] + NADP+ [cytosol]
   Genes: MSMO1

30. (No1) (HMR_1505No1)
   4alpha-carboxy-5alpha-cholesta-8,24-dien-3beta-ol [cytosol] + NADP+ [cytosol] + 1.1067e-06 prot_Q15738 [extracellular] -> 5alpha-cholesta-8,24-dien-3-one [cytosol] + CO2 [cytosol] + H+ [cytosol] + NADPH [cytosol]
   Genes: NSDHL

31. (No1) (HMR_1509No1)
   5alpha-cholesta-8,24-dien-3-one [cytosol] + H+ [cytosol] + NADPH [cytosol] + 0.00038052 prot_P56937 [extracellular] -> NADP+ [cytosol] + zymosterol [cytosol]
   Genes: HSD17B7

32. (No1) (HMR_1512No1)
   zymosterol [cytosol] + 0.00065669 prot_Q15125 [extracellular] -> 5alpha-cholesta-7,24-dien-3beta-ol [cytosol]
   Genes: EBP

33. (No1) (HMR_1516No1)
   5alpha-cholesta-7,24-dien-3beta-ol [cytosol] + H+ [cytosol] + NADPH [cytosol] + O2 [cytosol] + 0.00079365 prot_O75845 [extracellular] -> 7-dehydrodesmosterol [cytosol] + 2 H2O [cytosol] + NADP+ [cytosol]
   Genes: SC5D

34. (No1) (HMR_1519No1)
   7-dehydrodesmosterol [cytosol] + H+ [cytosol] + NADPH [cytosol] + 0.50547 prot_Q9UBM7 [extracellular] -> desmosterol [cytosol] + NADP+ [cytosol]
   Genes: DHCR7

35. (No1) (HMR_1526No1)
   desmosterol [cytosol] + H+ [cytosol] + NADPH [cytosol] + 0.0016244 prot_Q15392 [extracellular] -> cholesterol [cytosol] + NADP+ [cytosol]
   Genes: DHCR24

36. (No2) (HMR_1504No2)
   1.177e-05 prot_Q96IV6 [extracellular] + pmet_HMR_1504 [cytosol] -> 4alpha-carboxy-5alpha-cholesta-8,24-dien-3beta-ol [cytosol] + H2O [cytosol] + NADP+ [cytosol]
   Genes: FAXDC2

37. (No2) (HMR_1503No2)
   1.177e-05 prot_Q96IV6 [extracellular] + pmet_HMR_1503 [cytosol] -> 4alpha-formyl-5alpha-cholesta-8,24-dien-3beta-ol [cytosol] + 2 H2O [cytosol] + NADP+ [cytosol]
   Genes: FAXDC2

38. (No2) (HMR_1502No2)
   1.177e-05 prot_Q96IV6 [extracellular] + pmet_HMR_1502 [cytosol] -> 4alpha-hydroxymethyl-5alpha-cholesta-8,24-dien-3beta-ol [cytosol] + H2O [cytosol] + NADP+ [cytosol]
   Genes: FAXDC2

39. (reversible) (No1) (HMR_1500_REVNo1)
   4alpha-methylzymosterol [cytosol] + NADPH [cytosol] + 0.00038052 prot_P56937 [extracellular] -> 3-keto-4-methylzymosterol [cytosol] + 3 H+ [cytosol] + NADP+ [cytosol]
   Genes: HSD17B7

40. (No1) (HMR_1496No1)
   4alpha-carboxy-4beta-methyl-5alpha-cholesta-8,24-dien-3beta-ol [cytosol] + NAD+ [cytosol] + 1.5288e-07 prot_Q15738 [extracellular] -> 3-keto-4-methylzymosterol [cytosol] + CO2 [cytosol] + H+ [cytosol] + NADH [cytosol]
   Genes: NSDHL

41. (No2) (HMR_1494No2)
   1.177e-05 prot_Q96IV6 [extracellular] + pmet_HMR_1494 [cytosol] -> 4alpha-carboxy-4beta-methyl-5alpha-cholesta-8,24-dien-3beta-ol [cytosol] + H2O [cytosol] + NADP+ [cytosol]
   Genes: FAXDC2

42. (No2) (HMR_1493No2)
   1.177e-05 prot_Q96IV6 [extracellular] + pmet_HMR_1493 [cytosol] -> 4alpha-formyl-4beta-methyl-5alpha-cholesta-8,24-dien-3beta-ol [cytosol] + 2 H2O [cytosol] + NADP+ [cytosol]
   Genes: FAXDC2

43. (No2) (HMR_1490No2)
   pmet_HMR_1490 [cytosol] + 1.177e-05 prot_Q96IV6 [extracellular] -> 4alpha-hydroxymethyl-4beta-methyl-5alpha-cholesta-8,24-dien-3beta-ol [cytosol] + H2O [cytosol] + NADP+ [cytosol]
   Genes: FAXDC2

44. (No2) (HMR_1484No2)
   pmet_HMR_1484 [cytosol] + 0.00429 prot_O76062 [extracellular] -> 14-demethyllanosterol [cytosol] + NADP+ [cytosol]
   Genes: TM7SF2